# Biosynthesis of nucleotide sugars - Shewanella sp. JNE2
KEGG pathway shej01250
Organism: Shewanella sp. JNE2 (Prokaryotes > Bacteria > other Gammaproteobacteria > Shewanella)
Projected from a reference pathway through KEGG orthologs, so not all of it need apply to this organism.
Class: Pathway map

UDP-MurNAc biosynthesis, Fru-6P => UDP-MurNAc (module M00995, complete in this genome)
1. D-Fructose 6-phosphate => D-Glucosamine 6-phosphate. L-Glutamine + D-Fructose 6-phosphate <=> L-Glutamate + D-Glucosamine 6-phosphate (R00768, EC 2.6.1.16). Catalysed by glutamine---fructose-6-phosphate transaminase (isomerizing): glmS (MZ182_20205).
2. D-Glucosamine 6-phosphate => alpha-D-Glucosamine 1-phosphate. alpha-D-Glucosamine 1-phosphate <=> D-Glucosamine 6-phosphate (R02060, EC 5.4.2.10). Catalysed by phosphoglucosamine mutase: glmM (MZ182_13285), glmM (MZ182_15380).
3. alpha-D-Glucosamine 1-phosphate => N-Acetyl-alpha-D-glucosamine 1-phosphate. Acetyl-CoA + alpha-D-Glucosamine 1-phosphate <=> CoA + N-Acetyl-alpha-D-glucosamine 1-phosphate (R05332, EC 2.3.1.157). Catalysed by bifunctional UDP-N-acetylglucosamine pyrophosphorylase / glucosamine-1-phosphate N-acetyltransferase: glmU (MZ182_20220).
4. N-Acetyl-alpha-D-glucosamine 1-phosphate => UDP-N-acetyl-alpha-D-glucosamine. UTP + N-Acetyl-alpha-D-glucosamine 1-phosphate <=> Diphosphate + UDP-N-acetyl-alpha-D-glucosamine (R00416, EC 2.7.7.23). Catalysed by bifunctional UDP-N-acetylglucosamine pyrophosphorylase / glucosamine-1-phosphate N-acetyltransferase: glmU.
5. UDP-N-acetyl-alpha-D-glucosamine => UDP-N-acetyl-3-(1-carboxyvinyl)-D-glucosamine. Phosphoenolpyruvate + UDP-N-acetyl-alpha-D-glucosamine <=> UDP-N-acetyl-3-(1-carboxyvinyl)-D-glucosamine + Orthophosphate (R00660, EC 2.5.1.7). Catalysed by UDP-N-acetylglucosamine 1-carboxyvinyltransferase: murA (MZ182_03335).
6. UDP-N-acetyl-3-(1-carboxyvinyl)-D-glucosamine => UDP-N-acetylmuramate. UDP-N-acetylmuramate + NAD+ <=> UDP-N-acetyl-3-(1-carboxyvinyl)-D-glucosamine + NADH + H+ (R03191, EC 1.3.1.98). Catalysed by UDP-N-acetylmuramate dehydrogenase: murB (MZ182_00715). Alternatively: UDP-N-acetylmuramate + NADP+ <=> UDP-N-acetyl-3-(1-carboxyvinyl)-D-glucosamine + NADPH + H+ (R03192, EC 1.3.1.98). Catalysed by UDP-N-acetylmuramate dehydrogenase: murB.

CMP-KDO biosynthesis, ribulose-5P => CMP-KDO (module M00063, complete in this genome)
1. D-Ribulose 5-phosphate => D-Arabinose 5-phosphate. D-Arabinose 5-phosphate <=> D-Ribulose 5-phosphate (R01530, EC 5.3.1.13). Catalysed by arabinose-5-phosphate isomerase: MZ182_03300.
2. D-Arabinose 5-phosphate => 3-Deoxy-D-manno-octulosonate 8-phosphate. 3-Deoxy-D-manno-octulosonate 8-phosphate + Orthophosphate <=> Phosphoenolpyruvate + D-Arabinose 5-phosphate + H2O (R03254, EC 2.5.1.55). Catalysed by 2-dehydro-3-deoxyphosphooctonate aldolase (KDO 8-P synthase): kdsA (MZ182_03695).
3. 3-Deoxy-D-manno-octulosonate 8-phosphate => 3-Deoxy-D-manno-octulosonate. 3-Deoxy-D-manno-octulosonate 8-phosphate + H2O <=> 3-Deoxy-D-manno-octulosonate + Orthophosphate (R03350, EC 3.1.3.45). Catalysed by 3-deoxy-D-manno-octulosonate 8-phosphate phosphatase (KDO 8-P phosphatase): kdsC (MZ182_03295).
4. 3-Deoxy-D-manno-octulosonate => CMP-3-deoxy-D-manno-octulosonate. CTP + 3-Deoxy-D-manno-octulosonate <=> Diphosphate + CMP-3-deoxy-D-manno-octulosonate (R03351, EC 2.7.7.38). Catalysed by 3-deoxy-manno-octulosonate cytidylyltransferase (CMP-KDO synthetase): kdsB (MZ182_10655).

dTDP-L-Rha biosynthesis, Glc-1P => dTDP-L-Rha (module M00793, complete in this genome)
1. D-Glucose 1-phosphate => dTDP-glucose. dTTP + D-Glucose 1-phosphate <=> Diphosphate + dTDP-glucose (R02328, EC 2.7.7.24). Catalysed by glucose-1-phosphate thymidylyltransferase: rfbA (MZ182_12805), rfbA (MZ182_13405).
2. dTDP-glucose => dTDP-4-oxo-6-deoxy-D-glucose. dTDP-glucose <=> dTDP-4-oxo-6-deoxy-D-glucose + H2O (R06513, EC 4.2.1.46). Catalysed by dTDP-glucose 4,6-dehydratase: rfbB (MZ182_12915), rfbB (MZ182_13410).
3. dTDP-4-oxo-6-deoxy-D-glucose <=> dTDP-4-dehydro-beta-L-rhamnose (R06514, EC 5.1.3.13). Catalysed by dTDP-4-dehydrorhamnose 3,5-epimerase: rfbC (MZ182_00320), rfbC (MZ182_12800), rfbC (MZ182_13395).
4. dTDP-4-dehydro-beta-L-rhamnose => dTDP-L-rhamnose. dTDP-L-rhamnose + NADP+ <=> dTDP-4-dehydro-beta-L-rhamnose + NADPH + H+ (R02777, EC 1.1.1.133). Catalysed by dTDP-4-dehydrorhamnose reductase: rfbD (MZ182_00315), rfbD (MZ182_13400).

UDP-L-FucNAc biosynthesis, UDP-GlcNAc => UDP-L-FucNAc (module M00923, complete in this genome)
1. UDP-N-acetyl-alpha-D-glucosamine => UDP-2-acetamido-2,6-dideoxy-beta-L-arabino-hexos-4-ulose. UDP-N-acetyl-alpha-D-glucosamine <=> UDP-2-acetamido-2,6-dideoxy-beta-L-arabino-hexos-4-ulose + H2O (R09697, EC 4.2.1.115). Catalysed by UDP-N-acetylglucosamine 4,6-dehydratase: MZ182_13325.
2. UDP-2-acetamido-2,6-dideoxy-beta-L-arabino-hexos-4-ulose <=> UDP-2-acetamido-2,6-dideoxy-beta-L-lyxo-4-hexulose (R12553, EC 1.1.1.367). Catalysed by UDP-2-acetamido-2,6-beta-L-arabino-hexul-4-ose reductase: MZ182_13320.
3. UDP-2-acetamido-2,6-dideoxy-beta-L-lyxo-4-hexulose => UDP-2-acetamido-2,6-dideoxy-beta-L-talose. UDP-2-acetamido-2,6-dideoxy-beta-L-lyxo-4-hexulose + NADPH + H+ <=> UDP-2-acetamido-2,6-dideoxy-beta-L-talose + NADP+ (R12552, EC 1.1.1.367). Catalysed by UDP-2-acetamido-2,6-beta-L-arabino-hexul-4-ose reductase: MZ182_13320.
4. UDP-2-acetamido-2,6-dideoxy-beta-L-talose <=> UDP-N-acetyl-beta-L-fucosamine (R10676, EC 5.1.3.28). Catalysed by UDP-N-acetyl-L-fucosamine synthase: wecB (MZ182_13315).

UDP-MurNAc biosynthesis, anhMurNAc => UDP-MurNAc (module M00996, complete in this genome)
1. 1,6-Anhydro-N-acetyl-beta-muramate => N-Acetylmuramic acid 6-phosphate. ATP + 1,6-Anhydro-N-acetyl-beta-muramate + H2O <=> ADP + N-Acetylmuramic acid 6-phosphate (R12755, EC 2.7.1.170). Catalysed by anhydro-N-acetylmuramic acid kinase: MZ182_05350.
2. N-Acetylmuramic acid 6-phosphate => N-Acetylmuramate. N-Acetylmuramic acid 6-phosphate + H2O <=> N-Acetylmuramate + Orthophosphate (R11785, EC 3.1.3.105). Catalysed by N-acetyl-D-muramate 6-phosphate phosphatase: MZ182_10380.
3. N-Acetylmuramate => N-Acetylmuramic acid alpha-1-phosphate. N-Acetylmuramate + ATP <=> N-Acetylmuramic acid alpha-1-phosphate + ADP (R11024, EC 2.7.1.221). Catalysed by N-acetylmuramate 1-kinase: MZ182_04655.
4. N-Acetylmuramic acid alpha-1-phosphate => UDP-N-acetylmuramate. N-Acetylmuramic acid alpha-1-phosphate + UTP <=> UDP-N-acetylmuramate + Diphosphate (R11025, EC 2.7.7.99). Catalysed by N-acetyl-alpha-D-muramate 1-phosphate uridylyltransferase: MZ182_04660.

UDP-Galf biosynthesis, UDP-Glc => UDP-Galf (module M01004, complete in this genome)
1. UDP-glucose <=> UDP-alpha-D-galactose (R00291, EC 5.1.3.2). Catalysed by UDP-glucose 4-epimerase: galE (MZ182_06615).
2. UDP-alpha-D-galactose <=> UDP-alpha-D-galactofuranose (R00505, EC 5.4.99.9). Catalysed by UDP-galactopyranose mutase: glf (MZ182_00300).

ADP-LDmanHep biosynthesis, sedoheptulose-7P => ADP-LDmanHep (module M00064, partly present)
1. Sedoheptulose 7-phosphate <=> D-glycero-beta-D-manno-Heptose 7-phosphate (R05645, EC 5.3.1.28). Catalysed by D-sedoheptulose 7-phosphate isomerase: MZ182_19175.
2. D-glycero-beta-D-manno-Heptose 7-phosphate => D-glycero-beta-D-manno-Heptose 1,7-bisphosphate. ATP + D-glycero-beta-D-manno-Heptose 7-phosphate <=> ADP + D-glycero-beta-D-manno-Heptose 1,7-bisphosphate (R05646, EC 2.7.1.167). Catalysed by D-beta-D-heptose 7-phosphate kinase / D-beta-D-heptose 1-phosphate adenosyltransferase: hldE (MZ182_16390).
3. D-glycero-beta-D-manno-Heptose 1,7-bisphosphate => D-glycero-beta-D-manno-Heptose 1-phosphate. D-glycero-beta-D-manno-Heptose 1,7-bisphosphate + H2O <=> D-glycero-beta-D-manno-Heptose 1-phosphate + Orthophosphate (R05647, EC 3.1.3.82). Catalysed by D-glycero-D-manno-heptose 1,7-bisphosphate phosphatase: gmhB (MZ182_11830).
4. D-glycero-beta-D-manno-Heptose 1-phosphate => ADP-D-glycero-beta-D-manno-heptose. ATP + D-glycero-beta-D-manno-Heptose 1-phosphate <=> Diphosphate + ADP-D-glycero-beta-D-manno-heptose (R05644, EC 2.7.7.70). Catalysed by D-beta-D-heptose 7-phosphate kinase / D-beta-D-heptose 1-phosphate adenosyltransferase: hldE.
5. ADP-D-glycero-beta-D-manno-heptose => ADP-L-glycero-beta-D-manno-heptose. Reaction R05176. No gene is listed for this step.

UDP-Glc biosynthesis, Glc => UDP-Glc (module M00549, partly present)
1. alpha-D-Glucose => alpha-D-Glucose 6-phosphate. Reaction R01786 or R02189. No gene is listed for this step.
2. alpha-D-Glucose 6-phosphate => D-Glucose 1-phosphate. D-Glucose 1-phosphate <=> alpha-D-Glucose 6-phosphate (R00959, EC 5.4.2.2). Catalysed by phosphoglucomutase: pgm (MZ182_09555).
3. D-Glucose 1-phosphate => UDP-glucose. UTP + D-Glucose 1-phosphate <=> Diphosphate + UDP-glucose (R00289, EC 2.7.7.9). Catalysed by UTP--glucose-1-phosphate uridylyltransferase: galU (MZ182_06620).

GDP-DDmanHep biosynthesis, sedoheptulose-7P => GDP-DDmanHep (module M01028, partly present)
1. Sedoheptulose 7-phosphate <=> D-glycero-alpha-D-manno-Heptose 7-phosphate (R09769, EC 5.3.1.28). Catalysed by D-sedoheptulose 7-phosphate isomerase: MZ182_19175.
2. D-glycero-alpha-D-manno-Heptose 7-phosphate => D-glycero-alpha-D-manno-Heptose 1,7-bisphosphate. Reaction R09770. No gene is listed for this step.
3. D-glycero-alpha-D-manno-Heptose 1,7-bisphosphate => D-glycero-alpha-D-manno-Heptose 1-phosphate. D-glycero-alpha-D-manno-Heptose 1,7-bisphosphate + H2O <=> D-glycero-alpha-D-manno-Heptose 1-phosphate + Orthophosphate (R09771, EC 3.1.3.83). Catalysed by D-glycero-D-manno-heptose 1,7-bisphosphate phosphatase: gmhB.
4. D-glycero-alpha-D-manno-Heptose 1-phosphate => GDP-D-glycero-alpha-D-manno-heptose. Reaction R09772. No gene is listed for this step.

Further reactions
  UDP-N-acetyl-alpha-D-glucosamine => UDP-2-acetamido-4-dehydro-2,6-dideoxyglucose. UDP-N-acetyl-alpha-D-glucosamine <=> UDP-2-acetamido-4-dehydro-2,6-dideoxyglucose + H2O (R10266, EC 4.2.1.135). Catalysed by UDP-N-acetylglucosamine 4,6-dehydratase: MZ182_13290.
  D-Mannose 6-phosphate <=> D-Mannose 1-phosphate (R01818, EC 5.4.2.8). Catalysed by phosphomannomutase: MZ182_06955.
  alpha-D-Galactose => alpha-D-Galactose 1-phosphate. ATP + alpha-D-Galactose <=> ADP + alpha-D-Galactose 1-phosphate (R01092, EC 2.7.1.6). Catalysed by galactokinase: galK (MZ182_17295).
  D-Glucose 1-phosphate => ADP-glucose. ATP + D-Glucose 1-phosphate <=> Diphosphate + ADP-glucose (R00948, EC 2.7.7.27). Catalysed by glucose-1-phosphate adenylyltransferase: glgC (MZ182_05975).
  alpha-D-Glucose 6-phosphate <=> D-Fructose 6-phosphate (R13199, EC 5.3.1.9). Catalysed by glucose-6-phosphate isomerase: pgi (MZ182_04985).
  UDP-L-arabinose <=> UDP-L-arabinofuranose (R09009, EC 5.4.99.9). Catalysed by UDP-galactopyranose mutase: glf.
  N-Acetyl-D-glucosamine => N-Acetyl-alpha-D-glucosamine 1-phosphate. N-Acetyl-D-glucosamine + ATP <=> N-Acetyl-alpha-D-glucosamine 1-phosphate + ADP (R08968, EC 2.7.1.162, 2.7.1.-). Catalysed by N-acetylmuramate 1-kinase: MZ182_04655.
  D-Fructose => D-Fructose 6-phosphate. ATP + D-Fructose <=> ADP + D-Fructose 6-phosphate (R00760, EC 2.7.1.4). Catalysed by fructokinase: mak (MZ182_06560).

Modules complete in this genome
  CMP-KDO biosynthesis, ribulose-5P => CMP-KDO (M00063)
  dTDP-L-Rha biosynthesis, Glc-1P => dTDP-L-Rha (M00793)
  UDP-L-FucNAc biosynthesis, UDP-GlcNAc => UDP-L-FucNAc (M00923)
  UDP-GlcNAc biosynthesis, prokaryotes, Fru-6P => UDP-GlcNAc (M00909)
  UDP-MurNAc biosynthesis, Fru-6P => UDP-MurNAc (M00995)
  UDP-MurNAc biosynthesis, anhMurNAc => UDP-MurNAc (M00996)
  UDP-Galf biosynthesis, UDP-Glc => UDP-Galf (M01004)
